One subsystem of Pelethosoma_merdigallinarum_corn_gapFilled_adapted (ParkinsonLab/Chicken_microbiome), a genome-scale metabolic model of an organism or community that the file does not name: 4 reactions and 4 genes.
The model file names no subsystems; reactions are grouped by the subsystem or pathway that their identifiers have in BiGG, VMH, KEGG or MetaCyc, so a group may be only a fragment of its pathway.

reaction | equation | compartment | EC | gene rule | PMID
ATP:carbamate phosphotransferase | ATP + CO2 + NH3 ⇌ 2 H+ + ADP + Carbamoylphosphate | cytosol | 2.7.2.2 | k141_383_11400_10483 | -
ATP:carbamate phosphotransferase | ATP + Carbamate ⇌ ADP + Carbamoylphosphate | cytosol | 2.7.2.2 | k141_383_11400_10483 | -
Carbamoyl-phosphate:L-ornithine carbamoyltransferase | Carbamoylphosphate + Ornithine ⇌ Phosphate + H+ + Citrulline | cytosol | 2.1.3.3 | k141_310_8044_8961 and k141_383_12398_11415 | -
L-Arginine iminohydrolase | H2O + L-Arginine → NH3 + Citrulline | cytosol | 3.5.3.6 | k141_383_13635_12406 | -

Subsystem: ARGDEGRAD-PWY2